Butanoate metabolism in Homo sapiens
Subsystem of genericHuman (SysBioChalmers/LiverCellMetabolismSimulation), a genome-scale metabolic model of Homo sapiens. It holds 9 reactions and 21 genes.

reaction | equation | compartment | EC | gene rule | PMID
HMR_0718 | AKG + FADH2 → 2-hydroxyglutarate + FAD | cytosol | 1.1.99.2 | L2HGDH | -
HMR_0719 | AKG + H+ + NADH → 2-hydroxyglutarate + NAD+ | cytosol | 1.1.1.95 | PHGDH | -
HMR_1436 | acetoacetate + ATP + CoA → acetoacetyl-CoA + AMP + PPi | cytosol | 6.2.1.16 | AACS | -
HMR_1434 | acetoacetyl-CoA + CoA ⇌ 2 acetyl-CoA | cytosol | 2.3.1.9 | ACAT2 | -
HMR_3163 | butyryl-CoA + FAD → crotonyl-CoA + FADH2 | mitochondrion | 1.3.99.3 | ACAD10 or ACADM or ACADS or ACAD8 or ACAD9 or ACADSB or ACAD11 | -
HMR_7709 | (R)-3-hydroxybutanoyl-CoA ⇌ crotonyl-CoA + H2O | mitochondrion | 4.2.1.55 | ECHDC2 | -
HMR_4461 | (R)-3-hydroxybutanoate + NAD+ ⇌ acetoacetate + H+ + NADH | mitochondrion | 1.1.1.30 | BDH1 or BDH2 | -
HMR_4604 | acetoacetyl-CoA + acetyl-CoA + H2O → CoA + HMG-CoA | compartment p | 2.3.3.10 | HMGCS1 or HMGCS2 | -
HMR_5351 | 2-hydroxybutyrate + NAD+ ⇌ 2-oxobutyrate + H+ + NADH | cytosol | 1.1.1.27 | LDHB or UEVLD or LDHC or LDHAL6A or LDHAL6B | -

Genes: L2HGDH, PHGDH, ACAT2, AACS, ACAD10, ACADM, ACADS, ACAD8, ACAD9, ACADSB, ACAD11, BDH1, BDH2, HMGCS1, HMGCS2, LDHB, UEVLD, LDHC, LDHAL6A, LDHAL6B, ECHDC2